# Novobiocin biosynthesis - Bacillus anthracis Ames
KEGG pathway ban00401
Organism: Bacillus anthracis Ames (Prokaryotes > Bacteria > Bacilli > Bacillus)
Genes are placed on KEGG's reference pathway by orthology. The organism may not use every step.
Class: Metabolism > Biosynthesis of other secondary metabolites

Reactions
- L-Tyrosine <=> 3-(4-Hydroxyphenyl)pyruvate. L-Tyrosine + 2-Oxoglutarate <=> 3-(4-Hydroxyphenyl)pyruvate + L-Glutamate (R00734, EC 2.6.1.1, 2.6.1.9). Catalysed by aspartate aminotransferase: aspB (BA_1568); histidinol-phosphate aminotransferase: hisC1 (BA_1539), hisC2 (BA_2955).
- Prephenate => 3-(4-Hydroxyphenyl)pyruvate. Prephenate + NAD+ <=> 3-(4-Hydroxyphenyl)pyruvate + CO2 + NADH + H+ (R01728, EC 1.3.1.12). Catalysed by prephenate dehydrogenase: tyrA (BA_2954).
